# Cardiolipin Biosynthesis CL(18:2(9Z,12Z)/18:1(9Z)/14:0/16:1(9Z)) (SMP0217385)

Organism: Homo sapiens
Category: Metabolite Pathway / Metabolic

## Summary
Cardiolipin (CL) is an important component of the inner mitochondrial membrane where it constitutes about 20% of the total lipid composition. It is essential for the optimal function of numerous enzymes that are involved in mitochondrial energy metabolism (Wikipedia). Cardiolipin biosynthesis occurs mainly in the mitochondria, but there also exists an alternative synthesis route for CDP-diacylglycerol that takes place in the endoplasmic reticulum. This second route may supplement this pathway. All membrane-localized enzymes are coloured dark green in the image. First, dihydroxyacetone phosphate (or glycerone phosphate) from glycolysis is used by the cytosolic enzyme glycerol-3-phosphate dehydrogenase [NAD(+)] to synthesize sn-glycerol 3-phosphate. Second, the mitochondrial outer membrane enzyme glycerol-3-phosphate acyltransferase esterifies an acyl-group to the sn-1 position of sn-glycerol 3-phosphate to form 1-acyl-sn-glycerol 3-phosphate (lysophosphatidic acid or LPA). Third, the enzyme 1-acyl-sn-glycerol-3-phosphate acyltransferase converts LPA into phosphatidic acid (PA or 1,2-diacyl-sn-glycerol 3-phosphate) by esterifying an acyl-group to the sn-2 position of the glycerol backbone. PA is then transferred to the inner mitochondrial membrane to continue cardiolipin synthesis. Fourth, magnesium-dependent phosphatidate cytidylyltransferase catalyzes the conversion of PA into CDP-diacylglycerol. Fifth, CDP-diacylglycerol--glycerol-3-phosphate 3-phosphatidyltransferase synthesizes phosphatidylglycerophosphate (PGP). Sixth, phosphatidylglycerophosphatase and protein-tyrosine phosphatase dephosphorylates PGP to form phosphatidylglycerol (PG). Last, cardiolipin synthase catalyzes the synthesis of cardiolipin by transferring a phosphatidyl group from a second CDP-diacylglycerol to PG. It requires a divalent metal cation cofactor.

## References
PMID 21173190, PMID 22409430, PMID 24549054, PMID 7772607, PMID 14702039, PMID 17974005